De Novo Triacylglycerol Biosynthesis TG(i-19:0/i-24:0/i-14:0) (SMP0039828, PW040732)

Organism: Homo sapiens
Category: Metabolic

Description
A triglyceride (TG, triacylglycerol, TAG, or triacylglyceride) is an ester derived from glycerol and three fatty acids. Triglycerides are the main constituents of body fat in humans and other animals, as well as vegetable fat. They are also present in the blood to enable the bidirectional transference of adipose fat and blood glucose from the liver, and are a major component of human skin oils. (Wikipedia) De novo biosynthesis of triglycerides is also known as the phosphatidic acid pathway, and it is mainly associated with the liver and adipose tissue. All membrane-localized enzymes are coloured dark green in the image. First, dihydroxyacetone phosphate (or glycerone phosphate) from glycolysis is used by the cytosolic enzyme glycerol-3-phosphate dehydrogenase [NAD(+)] to synthesize sn-glycerol 3-phosphate. Second, the mitochondrial outer membrane enzyme glycerol-3-phosphate acyltransferase esterifies an acyl-group to the sn-1 position of sn-glycerol 3-phosphate to form 1-acyl-sn-glycerol 3-phosphate (lysophosphatidic acid or LPA). The next three steps are localized to the endoplasmic reticulum membrane. The enzyme 1-acyl-sn-glycerol-3-phosphate acyltransferase converts LPA into phosphatidic acid (1,2-diacyl-sn-glycerol 3-phosphate) by esterifying an acyl-group to the sn-2 position of the glycerol backbone. Next, magnesium-dependent phosphatidate phosphatase catalyzes the conversion of phosphatidic acid into diacylglycerol. Last, the enzyme diacylglycerol O-acyltransferase synthesizes triacylglycerol from diacylglycerol and a fatty acyl-CoA.

Proteins
Glycerol-3-phosphate acyltransferase 1, mitochondrial (GPAM, Q9HCL2); Glycerol-3-phosphate dehydrogenase [NAD(+)], cytoplasmic (GPD1, P21695); 1-acyl-sn-glycerol-3-phosphate acyltransferase alpha (AGPAT1, Q99943); Diacylglycerol O-acyltransferase 1 (DGAT1, O75907); Phosphatidate phosphatase LPIN1 (LPIN1, Q14693)

Metabolites
Coenzyme A; DG(i-19:0/i-24:0/0:0); Dihydroxyacetone phosphate; Glycerol 3-phosphate; Hydrogen Ion; Isononadecanoyl-CoA; Isotetracosanoyl-CoA; Isotetradecanoyl-CoA; LPA(i-19:0/0:0); NAD; NADH; PA(i-19:0/i-24:0); Phosphate; TG(i-19:0/i-24:0/i-14:0); Water

Reactions
1. NADH + Dihydroxyacetone phosphate + Hydrogen Ion => NAD + Glycerol 3-phosphate; enzyme: Glycerol-3-phosphate dehydrogenase [NAD(+)], cytoplasmic (GPD1)
2. Isononadecanoyl-CoA + Glycerol 3-phosphate => Coenzyme A + LPA(i-19:0/0:0); enzyme: Glycerol-3-phosphate acyltransferase 1, mitochondrial (GPAM)
3. Isotetracosanoyl-CoA + LPA(i-19:0/0:0) => Coenzyme A + PA(i-19:0/i-24:0); enzyme: 1-acyl-sn-glycerol-3-phosphate acyltransferase alpha (AGPAT1)
4. Water + PA(i-19:0/i-24:0) => DG(i-19:0/i-24:0/0:0) + Phosphate; enzyme: Phosphatidate phosphatase LPIN1 (LPIN1)
5. DG(i-19:0/i-24:0/0:0) + Isotetradecanoyl-CoA => Coenzyme A + TG(i-19:0/i-24:0/i-14:0); enzyme: Diacylglycerol O-acyltransferase 1 (DGAT1)

Linked pathways
Glycolysis via Dihydroxyacetone phosphate

References
PMID 18238778, PMID 21873652, PMID 16214399, PMID 8944226, PMID 24549054, PMID 7772607, PMID 14702039, PMID 17974005